One subsystem of Mergem of  translated to metanetx (mergem v1.1.0) (natJimenez/eukaryo_methods), a genome-scale metabolic model of an organism or community that the file does not name: 5 reactions and 4 genes.

- 5-phospho-β-D-ribosylamine + ATP + glycine => H+ + N1-(5-phospho-β-D-ribosyl)glycinamide + ADP + phosphate in the cytosol. phosphoribosylamine—glycine ligase, encoded by gp_EGW__ZERO____ONE____FOUR____EIGHT____FIVE______FOUR____SIX______ONE__.
- a 10-formyltetrahydrofolate + N1-(5-phospho-β-D-ribosyl)glycinamide <=> a tetrahydrofolate + N2-formyl-N1-(5-phospho-β-D-ribosyl)glycinamide + H+ in the cytosol. phosphoribosylglycinamide formyltransferase 1, encoded by gp_EGW__ZERO____ONE____FOUR____EIGHT____FIVE______FOUR____SIX______ONE__.
- ATP + N2-formyl-N1-(5-phospho-β-D-ribosyl)glycinamide + L-glutamine + H2O => H+ + L-glutamate + ADP + phosphate + 2-(formamido)-N1-(5-phospho-β-D-ribosyl)acetamidine in the cytosol. phosphoribosylformylglycinamide synthetase, encoded by gp_EGV__NINE____THREE____EIGHT____SIX____EIGHT______FOUR____SIX______ONE__.
- ATP + 2-(formamido)-N1-(5-phospho-β-D-ribosyl)acetamidine => H+ + ADP + phosphate + 5-amino-1-(5-phospho-β-D-ribosyl)imidazole in the cytosol. phosphoribosylformylglycinamide cyclo-ligase, encoded by gp_EGW__ZERO____ONE____FOUR____EIGHT____FIVE______FOUR____SIX______ONE__.
- 5-phospho-β-D-ribosylamine + diphosphate + L-glutamate <=> 5-phospho-α-D-ribose 1-diphosphate + L-glutamine + H2O in the cytosol. amidophosphoribosyltransferase, encoded by gp_EGW__ZERO____SEVEN____EIGHT____TWO____EIGHT______FOUR____SIX______ONE__ or gp_EGW__ZERO____FOUR____ZERO____THREE____FIVE______FOUR____SIX______ONE__.

Subsystem: 5-aminoimidazole ribonucleotide biosynthesis I